One subsystem of AGORA 1.03 Campylobacter jejuni jejuni 81-176, a genome-scale metabolic model of Campylobacter jejuni jejuni 81-176: 103 reactions and 53 genes.

reaction | equation | compartment | EC | gene rule | PMID
Acetate Reversible Transport via Proton Symport | acetate [extracellular space] + H+ [extracellular space] <=> acetate [cytosol] + H+ [cytosol] | several | - | - | -
2-oxoglutarate reversible transport via symport | 2-Oxoglutarate [extracellular space] + H+ [extracellular space] <=> 2-Oxoglutarate [cytosol] + H+ [cytosol] | several | - | 6666666.58933.peg.106 or 6666666.58933.peg.109 | -
L-alanyl-L-aspartate transport via ABC system | L-alanyl-L-aspartate [extracellular space] + ATP [cytosol] + H2O [cytosol] => ADP [cytosol] + L-alanyl-L-aspartate [cytosol] + H+ [cytosol] + phosphate [cytosol] | several | - | 6666666.58933.peg.1556 or 6666666.58933.peg.1559 or 6666666.58933.peg.1555 | -
L-alanyl-L-glutamine transport via ABC system | L-alanyl-L-glutamine [extracellular space] + ATP [cytosol] + H2O [cytosol] => ADP [cytosol] + L-alanyl-L-glutamine [cytosol] + H+ [cytosol] + phosphate [cytosol] | several | - | 6666666.58933.peg.1556 or 6666666.58933.peg.1559 or 6666666.58933.peg.1555 | -
L-alanyl-L-glutamate transport via ABC system | L-alanyl-L-glutamate [extracellular space] + ATP [cytosol] + H2O [cytosol] => ADP [cytosol] + L-alanyl-L-glutamate [cytosol] + H+ [cytosol] + phosphate [cytosol] | several | - | 6666666.58933.peg.1556 or 6666666.58933.peg.1559 or 6666666.58933.peg.1555 | -
L-alanylglycine transport via ABC system | L-alanylglycine [extracellular space] + ATP [cytosol] + H2O [cytosol] => ADP [cytosol] + L-alanylglycine [cytosol] + H+ [cytosol] + phosphate [cytosol] | several | - | 6666666.58933.peg.1556 or 6666666.58933.peg.1559 or 6666666.58933.peg.1555 | -
L-alanyl-L-histidine transport via ABC system | L-alanyl-L-histidine [extracellular space] + ATP [cytosol] + H2O [cytosol] => ADP [cytosol] + L-alanyl-L-histidine [cytosol] + H+ [cytosol] + phosphate [cytosol] | several | - | 6666666.58933.peg.1556 or 6666666.58933.peg.1559 or 6666666.58933.peg.1555 | -
L-alanyl-L-leucine transport via ABC system | L-alanyl-L-leucine [extracellular space] + ATP [cytosol] + H2O [cytosol] => ADP [cytosol] + L-alanyl-L-leucine [cytosol] + H+ [cytosol] + phosphate [cytosol] | several | - | 6666666.58933.peg.1556 or 6666666.58933.peg.1559 or 6666666.58933.peg.1555 | -
L-alanyl-L-threonine transport via ABC system | L-alanyl-L-threonine [extracellular space] + ATP [cytosol] + H2O [cytosol] => ADP [cytosol] + L-alanyl-L-threonine [cytosol] + H+ [cytosol] + phosphate [cytosol] | several | - | 6666666.58933.peg.1556 or 6666666.58933.peg.1559 or 6666666.58933.peg.1555 | -
L-Alanine Reversible Transport via Proton Symport | L-alanine [extracellular space] + H+ [extracellular space] <=> L-alanine [cytosol] + H+ [cytosol] | several | - | - | -
L-arganine reversible transport via proton symport | L-argininium(1+) [extracellular space] + H+ [extracellular space] <=> L-argininium(1+) [cytosol] + H+ [cytosol] | several | - | - | -
L-asparagine reversible transport via proton symport | L-asparagine [extracellular space] + H+ [extracellular space] <=> L-asparagine [cytosol] + H+ [cytosol] | several | - | 6666666.58933.peg.144 | -
arsenite transport via diffusion | arsenite [extracellular space] <=> arsenite [cytosol] | several | - | 6666666.58933.peg.1197 | -
Arsenate transport via permease | arsenate [extracellular space] <=> arsenate [cytosol] | several | - | 6666666.58933.peg.1197 | -
L-aspartate transport in via proton symport | L-aspartate(1-) [extracellular space] + H+ [extracellular space] => L-aspartate(1-) [cytosol] + H+ [cytosol] | several | - | - | -
L-asparate transport via proton symport (3 H) | L-aspartate(1-) [extracellular space] + 3 H+ [extracellular space] => L-aspartate(1-) [cytosol] + 3 H+ [cytosol] | several | - | 6666666.58933.peg.704 | -
Biotin transport via ABC system | ATP [cytosol] + Biotin [extracellular space] + H2O [cytosol] => ADP [cytosol] + Biotin [cytosol] + H+ [cytosol] + phosphate [cytosol] | several | - | - | -
Calcium transport via proton antiport, irreversible | calcium(2+) [extracellular space] + H+ [cytosol] => calcium(2+) [cytosol] + H+ [extracellular space] | several | - | - | -
cadmium transport out via ABC system | ATP [cytosol] + Cadmium [cytosol] + H2O [cytosol] => ADP [cytosol] + Cadmium [extracellular space] + H+ [cytosol] + phosphate [cytosol] | several | 3.6.3.3, 3.6.3.46 | 6666666.58933.peg.1171 or 6666666.58933.peg.1167 | -
cadmium transport out via antiport, reversible | Cadmium [cytosol] + H+ [extracellular space] + potassium [extracellular space] <=> Cadmium [extracellular space] + H+ [cytosol] + potassium [cytosol] | several | - | 6666666.58933.peg.1173 | -
potassium transport via uniport reversible (facilitated diffusion) | potassium [extracellular space] <=> potassium [cytosol] | several | - | 6666666.58933.peg.283 | -
potassium proton antiporter irreversible | H+ [extracellular space] + potassium [cytosol] => H+ [cytosol] + potassium [extracellular space] | several | - | 6666666.58933.peg.1293 or 6666666.58933.peg.1294 | -
H+/K+ Gastric/Non-Gastric P-ATPase And ABC ATPase | ATP [cytosol] + H2O [cytosol] + potassium [extracellular space] => ADP [cytosol] + H+ [extracellular space] + potassium [cytosol] + phosphate [cytosol] | several | 3.6.3.10, 3.6.3.12 | 6666666.58933.peg.706 or 6666666.58933.peg.708 or 6666666.58933.peg.707 | -
Zinc transport out via antiport | H+ [extracellular space] + potassium [extracellular space] + Zinc [cytosol] <=> H+ [cytosol] + potassium [cytosol] + Zinc [extracellular space] | several | - | 6666666.58933.peg.1173 | -
zinc transport via ABC system | ATP [cytosol] + H2O [cytosol] + Zinc [extracellular space] => ADP [cytosol] + H+ [cytosol] + phosphate [cytosol] + Zinc [cytosol] | several | 3.6.3.5 | 6666666.58933.peg.199 and 6666666.58933.peg.200 and 6666666.58933.peg.198 | -
L-cysteinylglycine transport via ABC system | ATP [cytosol] + L-cysteinylglycine [extracellular space] + H2O [cytosol] => ADP [cytosol] + L-cysteinylglycine [cytosol] + H+ [cytosol] + phosphate [cytosol] | several | - | 6666666.58933.peg.1556 or 6666666.58933.peg.1559 or 6666666.58933.peg.1555 | -
citrate-Mg transport in via proton symport | Citrate-Mg [extracellular space] + H+ [extracellular space] => Citrate-Mg [cytosol] + H+ [cytosol] | several | - | 6666666.58933.peg.255 | -
CO2 Transporter via Diffusion | CO2 [extracellular space] <=> CO2 [cytosol] | several | - | - | -
cobalt transport in/out via permease (no H+) | Co2+ [cytosol] <=> Co2+ [extracellular space] | several | - | 6666666.58933.peg.1025 or 6666666.58933.peg.756 | -
L-cysteine reversible transport via proton symport | L-cysteine [extracellular space] + H+ [extracellular space] <=> L-cysteine [cytosol] + H+ [cytosol] | several | - | - | -
Cytidine Transport in via Proton Symport, Reversible | Cytidine [extracellular space] + H+ [extracellular space] <=> Cytidine [cytosol] + H+ [cytosol] | several | - | - | -
Fatty acid (dodecanoate) transport via facilitated irreversible diffusion | laurate [extracellular space] <=> laurate [cytosol] | several | - | - | -
D-Lactate Transport via Proton Symport | H+ [extracellular space] + (R)-lactate [extracellular space] <=> H+ [cytosol] + (R)-lactate [cytosol] | several | - | - | -
iron (II) transport via ABC system | ATP [cytosol] + Fe2+ [extracellular space] + H2O [cytosol] => ADP [cytosol] + Fe2+ [cytosol] + H+ [cytosol] + phosphate [cytosol] | several | - | 6666666.58933.peg.1386 or 6666666.58933.peg.1387 | -
iron (III) transport via ABC system | ATP [cytosol] + Fe3+ [extracellular space] + H2O [cytosol] => ADP [cytosol] + Fe3+ [cytosol] + H+ [cytosol] + phosphate [cytosol] | several | 3.6.3.30 | - | -
formate transport via diffusion | Formate [extracellular space] <=> Formate [cytosol] | several | - | - | -
fumarate reversible transport via symport | Fumarate [extracellular space] + H+ [extracellular space] <=> Fumarate [cytosol] + H+ [cytosol] | several | - | 6666666.58933.peg.144 | -
Glycoaldehydye reversible transport | glycolaldehyde [extracellular space] <=> glycolaldehyde [cytosol] | several | - | - | -
L-glutamine reversible transport via proton symport | L-glutamine [extracellular space] + H+ [extracellular space] <=> L-glutamine [cytosol] + H+ [cytosol] | several | - | - | -
L-glutamate transport via proton symport, reversible | L-glutamate(1-) [extracellular space] + H+ [extracellular space] <=> L-glutamate(1-) [cytosol] + H+ [cytosol] | several | - | - | -
Glycyl-L-asparagine transport via ABC system | ATP [cytosol] + Glycyl-L-asparagine [extracellular space] + H2O [cytosol] => ADP [cytosol] + Glycyl-L-asparagine [cytosol] + H+ [cytosol] + phosphate [cytosol] | several | - | 6666666.58933.peg.1556 or 6666666.58933.peg.1559 or 6666666.58933.peg.1555 | -
Glycyl-L-aspartate transport via ABC system | ATP [cytosol] + Glycyl-L-aspartate [extracellular space] + H2O [cytosol] => ADP [cytosol] + Glycyl-L-aspartate [cytosol] + H+ [cytosol] + phosphate [cytosol] | several | - | 6666666.58933.peg.1556 or 6666666.58933.peg.1559 or 6666666.58933.peg.1555 | -
glycerol-3-phosphate transport in via proton symport | Glycerol 3-phosphate [extracellular space] + H+ [extracellular space] <=> Glycerol 3-phosphate [cytosol] + H+ [cytosol] | several | - | 6666666.58933.peg.337 | -
Gly-Cys ABC transporter | ATP [cytosol] + Gly-Cys [extracellular space] + H2O [cytosol] => ADP [cytosol] + Gly-Cys [cytosol] + H+ [cytosol] + phosphate [cytosol] | several | - | 6666666.58933.peg.1556 or 6666666.58933.peg.1559 or 6666666.58933.peg.1555 | -
Glycyl-L-glutamine transport via ABC system | ATP [cytosol] + Glycyl-L-glutamine [extracellular space] + H2O [cytosol] => ADP [cytosol] + Glycyl-L-glutamine [cytosol] + H+ [cytosol] + phosphate [cytosol] | several | - | 6666666.58933.peg.1556 or 6666666.58933.peg.1559 or 6666666.58933.peg.1555 | -
Glycyl-L-glutamate transport via ABC system | ATP [cytosol] + Glycyl-L-glutamate [extracellular space] + H2O [cytosol] => ADP [cytosol] + Glycyl-L-glutamate [cytosol] + H+ [cytosol] + phosphate [cytosol] | several | - | 6666666.58933.peg.1556 or 6666666.58933.peg.1559 or 6666666.58933.peg.1555 | -
Transport of Glycylleucine by the Apical Pept1 Amino Acid Transporters | Glycylleucine [extracellular space] + H+ [extracellular space] => Glycylleucine [cytosol] + H+ [cytosol] | several | - | 6666666.58933.peg.1556 or 6666666.58933.peg.1559 or 6666666.58933.peg.1555 | -
Glycyl-L-methionine transport via ABC system | ATP [cytosol] + Glycyl-L-methionine [extracellular space] + H2O [cytosol] => ADP [cytosol] + Glycyl-L-methionine [cytosol] + H+ [cytosol] + phosphate [cytosol] | several | - | 6666666.58933.peg.1556 or 6666666.58933.peg.1559 or 6666666.58933.peg.1555 | -
Glycyl-L-phenylalanine transport via ABC system | ATP [cytosol] + Glycylphenylalanine [extracellular space] + H2O [cytosol] => ADP [cytosol] + Glycylphenylalanine [cytosol] + H+ [cytosol] + phosphate [cytosol] | several | - | 6666666.58933.peg.1556 or 6666666.58933.peg.1559 or 6666666.58933.peg.1555 | -
Glycyl-L-proline transport via ABC system | ATP [cytosol] + Glycylproline [extracellular space] + H2O [cytosol] => ADP [cytosol] + Glycylproline [cytosol] + H+ [cytosol] + phosphate [cytosol] | several | - | 6666666.58933.peg.1556 or 6666666.58933.peg.1559 or 6666666.58933.peg.1555 | -
Glycyl-L-tyrosine transport via ABC system | ATP [cytosol] + Glycyl-L-tyrosine [extracellular space] + H2O [cytosol] => ADP [cytosol] + Glycyl-L-tyrosine [cytosol] + H+ [cytosol] + phosphate [cytosol] | several | - | 6666666.58933.peg.1556 or 6666666.58933.peg.1559 or 6666666.58933.peg.1555 | -
Glycine Reversible Transport via Proton Symport | Glycine [extracellular space] + H+ [extracellular space] <=> Glycine [cytosol] + H+ [cytosol] | several | - | - | -
H2O Transport via Diffusion | H2O [extracellular space] <=> H2O [cytosol] | several | - | - | -
Fatty Acid Transport via Diffusion | Hexadecanoate (n-C16:0) [extracellular space] <=> Hexadecanoate (n-C16:0) [cytosol] | several | - | - | -
Heme transport via ABC system | ATP [cytosol] + H2O [cytosol] + Protoheme [extracellular space] => ADP [cytosol] + H+ [cytosol] + Protoheme [cytosol] + phosphate [cytosol] | several | 3.6.3.41 | - | -
Mercury (Hg+2) ABC transporter | ATP [cytosol] + H2O [cytosol] + Hg2+ [cytosol] => ADP [cytosol] + H+ [cytosol] + Hg2+ [extracellular space] + phosphate [cytosol] | several | - | 6666666.58933.peg.1171 or 6666666.58933.peg.1167 | -
L-histidine reversible transport via proton symport | H+ [extracellular space] + L-histidine [extracellular space] <=> H+ [cytosol] + L-histidine [cytosol] | several | - | - | -
L-isoleucine transport via ABC system | ATP [cytosol] + H2O [cytosol] + L-isoleucine [extracellular space] => ADP [cytosol] + H+ [cytosol] + L-isoleucine [cytosol] + phosphate [cytosol] | several | - | 6666666.58933.peg.1033 or 6666666.58933.peg.1030 or 6666666.58933.peg.1028 or 6666666.58933.peg.1029 or 6666666.58933.peg.1031 | -
Indole-3-acetate transport in via proton symport reversible | H+ [extracellular space] + indole-3-acetate [extracellular space] <=> H+ [cytosol] + indole-3-acetate [cytosol] | several | - | - | -
L-leucine transport via ABC system | ATP [cytosol] + H2O [cytosol] + L-leucine [extracellular space] => ADP [cytosol] + H+ [cytosol] + L-leucine [cytosol] + phosphate [cytosol] | several | - | 6666666.58933.peg.1033 or 6666666.58933.peg.1032 or 6666666.58933.peg.1030 or 6666666.58933.peg.1028 or 6666666.58933.peg.1029 or 6666666.58933.peg.1031 | -
L-lysine reversible transport via proton symport | H+ [extracellular space] + L-lysinium(1+) [extracellular space] <=> H+ [cytosol] + L-lysinium(1+) [cytosol] | several | - | - | -
L-Lactate Reversible Transport via Proton Symport | H+ [extracellular space] + (S)-lactate [extracellular space] <=> H+ [cytosol] + (S)-lactate [cytosol] | several | - | 6666666.58933.peg.134 | -
na1[c]/malate symporter | (S)-malate(2-) [extracellular space] + Sodium [extracellular space] <=> (S)-malate(2-) [cytosol] + Sodium [cytosol] | several | - | 6666666.58933.peg.106 or 6666666.58933.peg.109 | -
L malate transport in via proton symport | H+ [extracellular space] + (S)-malate(2-) [extracellular space] => H+ [cytosol] + (S)-malate(2-) [cytosol] | several | - | 6666666.58933.peg.144 or (6666666.58933.peg.106 or 6666666.58933.peg.109) | -
L-methionyl-L-alanine transport via ABC system | ATP [cytosol] + H2O [cytosol] + L-methionyl-L-alanine [extracellular space] => ADP [cytosol] + H+ [cytosol] + L-methionyl-L-alanine [cytosol] + phosphate [cytosol] | several | - | 6666666.58933.peg.1556 or 6666666.58933.peg.1559 or 6666666.58933.peg.1555 | -
D-methionine transport via ABC system | ATP [cytosol] + H2O [cytosol] + D-Methionine [extracellular space] => ADP [cytosol] + H+ [cytosol] + D-Methionine [cytosol] + phosphate [cytosol] | several | - | (6666666.58933.peg.1210 or 6666666.58933.peg.793 or 6666666.58933.peg.795 or 6666666.58933.peg.794) and 6666666.58933.peg.796 | -
L-methionine S-oxide transport via ABC system | ATP [cytosol] + H2O [cytosol] + L-Methionine Sulfoxide [extracellular space] => ADP [cytosol] + H+ [cytosol] + L-Methionine Sulfoxide [cytosol] + phosphate [cytosol] | several | - | (6666666.58933.peg.1210 or 6666666.58933.peg.793 or 6666666.58933.peg.795 or 6666666.58933.peg.794) and 6666666.58933.peg.796 | -
L-methionine-S-oxide reductase, reversible | L-Methionine Sulfoxide + Reduced thioredoxin <=> H2O + L-methionine + Oxidized thioredoxin | cytosol | - | 6666666.58933.peg.671 | -
L-methionine R-oxide transport via ABC system | ATP [cytosol] + H2O [cytosol] + L-methionine-R-sulfoxide [extracellular space] => ADP [cytosol] + H+ [cytosol] + L-methionine-R-sulfoxide [cytosol] + phosphate [cytosol] | several | - | (6666666.58933.peg.1210 or 6666666.58933.peg.793 or 6666666.58933.peg.795 or 6666666.58933.peg.794) and 6666666.58933.peg.796 | -
L-methionine transport via ABC system | ATP [cytosol] + H2O [cytosol] + L-methionine [extracellular space] => ADP [cytosol] + H+ [cytosol] + L-methionine [cytosol] + phosphate [cytosol] | several | - | (6666666.58933.peg.1210 or 6666666.58933.peg.793 or 6666666.58933.peg.795 or 6666666.58933.peg.794) and 6666666.58933.peg.796 | -
Menaquinone secretion (menaquinone 7) | Menaquinone 7 [extracellular space] => Menaquinone 7 [cytosol] | several | - | - | -
manganese transport in via proton symport | H+ [extracellular space] + Mn2+ [extracellular space] => H+ [cytosol] + Mn2+ [cytosol] | several | - | - | -
sodium transport out via proton antiport | H+ [extracellular space] + Sodium [cytosol] => H+ [cytosol] + Sodium [extracellular space] | several | - | (6666666.58933.peg.851) or (6666666.58933.peg.1631 or 6666666.58933.peg.1632) or 6666666.58933.peg.851 | -
Nicotinamide transport via ABC system | ATP [cytosol] + H2O [cytosol] + Nicotinamide [extracellular space] => ADP [cytosol] + H+ [cytosol] + Nicotinamide [cytosol] + phosphate [cytosol] | several | - | - | -
Transport of Ammonium ion | Ammonium [extracellular space] <=> Ammonium [cytosol] | several | - | - | -
O2 Transport (Diffusion) | O2 [extracellular space] <=> O2 [cytosol] | several | - | - | -
Fatty Acid Transport via Diffusion | octadecanoate (n-C18:0) [extracellular space] <=> octadecanoate (n-C18:0) [cytosol] | several | - | - | -
Lead (Pb+2) ABC transporter | ATP [cytosol] + H2O [cytosol] + Lead [cytosol] => ADP [cytosol] + H+ [cytosol] + Lead [extracellular space] + phosphate [cytosol] | several | - | 6666666.58933.peg.1171 or 6666666.58933.peg.1167 | -
L-phenylalanine reversible transport via proton symport | H+ [extracellular space] + L-phenylalanine [extracellular space] <=> H+ [cytosol] + L-phenylalanine [cytosol] | several | - | - | -
phosphate transport via ABC system | ATP [cytosol] + H2O [cytosol] + phosphate [extracellular space] => ADP [cytosol] + H+ [cytosol] + 2 phosphate [cytosol] | several | 3.6.3.27 | 6666666.58933.peg.651 and 6666666.58933.peg.649 and 6666666.58933.peg.650 and 6666666.58933.peg.648 | -
Transport of Orthophosphate | H+ [extracellular space] + phosphate [extracellular space] <=> H+ [cytosol] + phosphate [cytosol] | several | - | 6666666.58933.peg.1204 | -
PIt7ir | 3 Sodium [extracellular space] + phosphate [extracellular space] => 3 Sodium [cytosol] + phosphate [cytosol] | several | - | 6666666.58933.peg.557 | -
Diphosphate export via proton symport | H+ [cytosol] + Diphosphate [cytosol] => H+ [extracellular space] + Diphosphate [extracellular space] | several | - | 6666666.58933.peg.1204 | -
putrescine excretion (cytosol to extracellular) | Putrescine [cytosol] => Putrescine [extracellular space] | several | - | - | -
Transport of Pyridoxal | Pyridoxal [extracellular space] <=> Pyridoxal [cytosol] | several | - | - | -
Transport of Pyruvate Reversible via Proton Symport | H+ [extracellular space] + pyruvate [extracellular space] <=> H+ [cytosol] + pyruvate [cytosol] | several | - | - | -
L-serine reversible transport via proton symport | H+ [extracellular space] + L-serine [extracellular space] <=> H+ [cytosol] + L-serine [cytosol] | several | - | 6666666.58933.peg.1602 | -
sulfate transport in via proton symport | H+ [extracellular space] + sulfate [extracellular space] <=> H+ [cytosol] + sulfate [cytosol] | several | - | - | -
Succintate transport via proton symport (3 H) | 3 H+ [extracellular space] + Succinate [extracellular space] => 3 H+ [cytosol] + Succinate [cytosol] | several | - | 6666666.58933.peg.704 | -
succinate transport via proton symport | H+ [extracellular space] + Succinate [extracellular space] <=> H+ [cytosol] + Succinate [cytosol] | several | - | - | -
thiamine transport via ABC system | ATP [cytosol] + H2O [cytosol] + Thiamin [extracellular space] => ADP [cytosol] + H+ [cytosol] + phosphate [cytosol] + Thiamin [cytosol] | several | - | 6666666.58933.peg.761 | -
L-threonine reversible transport via proton symport | H+ [extracellular space] + L-threonine [extracellular space] <=> H+ [cytosol] + L-threonine [cytosol] | several | - | - | -
Tetradecanoate (Transport) | tetradecanoate (n-C14:0) [extracellular space] <=> tetradecanoate (n-C14:0) [cytosol] | several | - | - | -
L-tyrosine reversible transport via proton symport | H+ [extracellular space] + L-tyrosine [extracellular space] <=> H+ [cytosol] + L-tyrosine [cytosol] | several | - | - | -
L-valine transport via ABC system | ATP [cytosol] + H2O [cytosol] + L-valine [extracellular space] => ADP [cytosol] + H+ [cytosol] + phosphate [cytosol] + L-valine [cytosol] | several | - | 6666666.58933.peg.1033 or 6666666.58933.peg.1030 or 6666666.58933.peg.1028 or 6666666.58933.peg.1031 or 6666666.58933.peg.1029 | -
Major Facilitator(MFS) TCDB:2.A.1.14.6 | Chloride [extracellular space] <=> Chloride [cytosol] | several | - | - | -
Copper transport via ABC system | ATP [cytosol] + Cu2+ [extracellular space] + H2O [cytosol] => ADP [cytosol] + Cu2+ [cytosol] + H+ [cytosol] + phosphate [cytosol] | several | 3.6.3.4 | 6666666.58933.peg.1171 or 6666666.58933.peg.1167 | -
Copper export via ATPase | ATP [cytosol] + Cu2+ [cytosol] + H2O [cytosol] => ADP [cytosol] + Cu2+ [extracellular space] + H+ [cytosol] + phosphate [cytosol] | several | 3.6.3, 3.6.3.4 | 6666666.58933.peg.1171 or 6666666.58933.peg.1167 | -
magnesium transport via ABC system | ATP [cytosol] + H2O [cytosol] + magnesium [extracellular space] => ADP [cytosol] + H+ [cytosol] + magnesium [cytosol] + phosphate [cytosol] | several | 3.6.3.2 | - | -
magnesium transport in/out via permease (no H+) | magnesium [cytosol] <=> magnesium [extracellular space] | several | - | 6666666.58933.peg.1025 or 6666666.58933.peg.756 | -
L-Proline Reversible Transport via Proton Symport | H+ [extracellular space] + L-proline [extracellular space] <=> H+ [cytosol] + L-proline [cytosol] | several | - | 6666666.58933.peg.1566 or 6666666.58933.peg.297 | -
L-proline export via diffusion | L-proline [cytosol] => L-proline [extracellular space] | several | - | 6666666.58933.peg.1566 or 6666666.58933.peg.297 | -
Na+/Proline-L Symporter | Sodium [extracellular space] + L-proline [extracellular space] => Sodium [cytosol] + L-proline [cytosol] | several | - | 6666666.58933.peg.1483 | -

Subsystem: Transport, extracellular